Cardiolipin Biosynthesis CL(14:1(9Z)/14:1(9Z)/14:1(9Z)/26:0) (PW010555)

Organism: Saccharomyces cerevisiae S288C
Source: YMDB

Reactions of these enzymes among the pathway's metabolites:
1. PA(14:1(9Z)/14:1(9Z)) + Hydrogen Ion + Cytidine triphosphate => Pyrophosphate + CDP-DG(14:1(9Z)/14:1(9Z)); enzyme: Phosphatidate cytidylyltransferase (CDS1), Phosphatidate cytidylyltransferase, mitochondrial (TAM41)
2. CDP-DG(14:1(9Z)/14:1(9Z)) + Glycerol 3-phosphate => PGP(16:0/16:0) + Hydrogen Ion + Cytidine monophosphate; enzyme: CDP-diacylglycerol--glycerol-3-phosphate 3-phosphatidyltransferase (PGS1)
3. PGP(16:0/16:0) + water => phosphate + PG(16:0/16:0); enzyme: Phosphatidylglycerophosphatase GEP4, mitochondrial (GEP4)
4. PG(16:0/16:0) + CDP-DG(14:1(9Z)/26:0) => Cytidine monophosphate + Hydrogen Ion + CL(14:1(9Z)/14:1(9Z)/14:1(9Z)/26:0); enzyme: Cardiolipin synthase (CRD1)
5. CL(14:1(9Z)/14:1(9Z)/14:1(9Z)/26:0) => 1-MLCL(0:0/14:1(9Z)/14:1(9Z)/14:1(9Z)); enzyme: Cld1p (N1P9W4)
6. 2-MLCL(14:1(9Z)/14:1(9Z)/14:1(9Z)/0:0) => CL(14:1(9Z)/14:1(9Z)/14:1(9Z)/26:0); enzyme: Taz1p (N1NWI7)

Proteins:
Probable 1-acyl-sn-glycerol-3-phosphate acyltransferase (SLC1, YDL052C, P33333); Glycerol-3-phosphate O-acyltransferase 1 (GPT1, YBL011W, P32784); Glycerol-3-phosphate O-acyltransferase 2 (GPT2, YKR067W, P36148); Lysophospholipid acyltransferase (ALE1, YOR175C, Q08548); CDP-diacylglycerol--glycerol-3-phosphate 3-phosphatidyltransferase (PGS1, YCL004W, P25578); Phosphatidate cytidylyltransferase (CDS1, YBR029C, P38221); Cardiolipin synthase (CRD1, YDL142C, Q07560); Lipase 5 (TGL5, YOR081C, Q12043); Lipase 4 (TGL4, YKR089C, P36165); Phosphatidylglycerophosphatase GEP4, mitochondrial (GEP4, YHR100C, P38812); Taz1p (N1NWI7); Cld1p (N1P9W4); Mitochondrial distribution and morphology protein 35 (MDM35, YKL053C-A, O60200); Mitochondrial distribution and morphology protein 10 (MDM10, YAL010C, P18409); Maintenance of mitochondrial morphology protein 1 (MMM1, YLL006W, P41800); Mitochondrial distribution and morphology protein 34 (MDM34, YGL219C, P53083); Phosphatidate cytidylyltransferase, mitochondrial (TAM41, YGR046W, P53230); Protein UPS1, mitochondrial (UPS1, YLR193C, Q05776); Lysophosphatidic acid:oleoyl-CoA acyltransferase 1 (LOA1, YPR139C, Q06508); Mitochondrial distribution and morphology protein 12 (MDM12, YOL009C, Q92328)

Metabolites:
Coenzyme A; Glycerol 3-phosphate; Pyrophosphate; LPA(16:0/0:0); Cytidine triphosphate; Palmityl-CoA; Dihydroxyacetone phosphate; Cytidine monophosphate; NADPH; NADP; hexadec-2-enoyl-CoA; palmitoyl-CoA; hydron; water; phosphate; PA(16:0/16:1(9Z)); CL(14:1(9Z)/14:1(9Z)/14:1(9Z)/26:0); 1-MLCL(0:0/14:1(9Z)/14:1(9Z)/14:1(9Z)); 2-MLCL(14:1(9Z)/14:1(9Z)/14:1(9Z)/0:0); CDP-DG(14:1(9Z)/14:1(9Z)); CDP-DG(14:1(9Z)/26:0); PA(14:1(9Z)/14:1(9Z)); PGP(16:0/16:0); PG(16:0/16:0); Glycerone phosphate